One subsystem of 36834.0 (lanl/friendlyNets), a genome-scale metabolic model of Clostridium celatum: 8 reactions and 7 genes.
The model file names no subsystems; reactions are grouped by the subsystem or pathway that their identifiers have in BiGG, VMH, KEGG or MetaCyc, so a group may be only a fragment of its pathway.

reaction | equation | compartment | EC | gene rule | PMID
UTP:alpha-D-glucose-1-phosphate uridylyltransferase | UTP + Glucose-1-phosphate -> PPi + UDP-glucose | cytosol | 2.7.7.9 | MCE9656126.1 or MCE9656246.1 | -
D-Galacturonate aldose-ketose-isomerase | D-Galacturonate <-> D-Tagaturonate | cytosol | 5.3.1.12 | MCE9656079.1 | -
D-Galacturonate aldose-ketose-isomerase | galacturonate <-> D-Tagaturonate | cytosol | 5.3.1.12 | MCE9656079.1 | -
ATP:L-xylulose 1-phosphotransferase | L-Lyxulose + ATP -> L-Xylulose 1-phosphate + ADP + H+ | cytosol | 2.7.1.5 | MCE9656856.1 | -
D-Mannonate:NAD+ 5-oxidoreductase | D-Mannonate + NAD <-> D-Fructuronate + NADH + H+ | cytosol | 1.1.1.57 | MCE9656076.1 | -
D-glucuronate aldose-ketose-isomerase | Glucuronate <-> D-Fructuronate | cytosol | 5.3.1.12 | MCE9656079.1 | -
L-Arabitol:NADP+ 1-oxidoreductase | L-Lyxitol + NADP <-> L-Arabinose + NADPH + H+ | cytosol | 1.1.1.21 | MCE9655808.1 | -
D-mannonate hydro-lyase | D-Mannonate -> H2O + 2-keto-3-deoxygluconate | cytosol | 4.2.1.8 | MCE9656078.1 | -

Genes: MCE9656126.1, MCE9656246.1, MCE9656079.1, MCE9656856.1, MCE9656076.1, MCE9655808.1, MCE9656078.1

Subsystem: Pentose and glucuronate interconversions